One subsystem of 784.27 (emmamglass/PATHGENN), a genome-scale metabolic model of Orientia tsutsugamushi: 8 reactions and 7 genes.
The model file names no subsystems; reactions are grouped by the subsystem or pathway that their identifiers have in BiGG, VMH, KEGG or MetaCyc, so a group may be only a fragment of its pathway.
Gene identifiers with a prefix, such as ott:OTT_1001, appear to be sequence matches in KEGG and can belong to other species.

1. 1.1.1.8-RXN, EC 1.1.1.94
   Glycerol-3-phosphate + NAD <-> NADH + H+ + Glycerone-phosphate  (cytosol)
   Genes: ott:OTT_1001

2. Glycerol-3-Phosphate Dehydrogenase (Nad(P)+)-(Nadp), EC 1.1.1.94
   NADP + Glycerol-3-phosphate <-> NADPH + H+ + Glycerone-phosphate  (cytosol)
   Genes: ott:OTT_1001

3. Phosphatidylcholine phosphatidohydrolase, EC 3.1.4.4
   Lecithin + H2O <-> Choline + H+ + 1,2-diacyl-sn-glycerol 3-phosphate  (cytosol)
   Genes: ott:OTT_0497 or ots:OTBS_1967

4. Phosphatidylethanolamine phosphatidohydrolase, EC 3.1.4.4
   Phosphatidylethanolamine + H2O <-> 1,2-diacyl-sn-glycerol 3-phosphate + H+ + Aminoethanol  (cytosol)
   Genes: ott:OTT_0497 or ots:OTBS_1967

5. CTP:phosphatidate cytidyltransferase, EC 2.7.7.41
   CTP + 1,2-diacyl-sn-glycerol 3-phosphate <-> PPi + CDP-diacylglycerol  (cytosol)
   Genes: ott:OTT_1390

6. Cdp-Diacylglycerol:Phosphatidylglycerol 3-Phosphatidyltransferase, EC 2.7.8.-
   CDP-diacylglycerol + Phosphatidylglycerol <-> Cardiolipin + CMP + H+  (cytosol)
   Genes: ott:OTT_1764

7. Phsophatidyl-L-serine carboxy-lyase, EC 4.1.1.65
   ps_BS + H+ <-> CO2 + Phosphatidylethanolamine  (cytosol)
   Genes: ott:OTT_1343

8. Phosphatidylglycerophosphate phosphohydrolase, EC 3.1.3.27
   Phosphatidylglycerophosphate + H2O <-> Phosphate + Phosphatidylglycerol  (cytosol)
   Genes: ott:OTT_1074

Subsystem: Glycerophospholipid metabolism